BAI-PWY in an organism or community that the file does not name
Subsystem of DL (cumbof/muODE), a genome-scale metabolic model of an organism or community that the file does not name. It holds 6 reactions and 4 genes.

1. BAI3OXO-OXRED-RXN (rxn19220_c0), EC 1.3.1.115
   NAD + 3-dehydrocholoyl-CoA → H+ + NADH + 3-dehydro-delta4-choloyl-CoA  (cytosol)
   Genes: CP102280_1_1020 or CP102280_1_1220

2. 3-dehydro-bile acid Δ4,6-reductase (rxn41554_c0), EC 1.3.1.116
   H+ + NADH + 12alpha-Hydroxy-3-oxochola-4,6-dienoate → NAD + 12-alpha-hydroxy-3 oxochol-4-enoate  (cytosol)
   Genes: CP102280_1_1020 or CP102280_1_1220

3. rxn43871_c0, EC 1.3.1.114
   H+ + NADH + 12-alpha-hydroxy-3 oxochol-4-enoate → NAD + (5beta,12alpha)-12-hydroxy-3-oxocholan-24-oate  (cytosol)
   Genes: CP102280_1_1358 or CP102280_1_1558

4. 3-oxocholoyl-CoA 4-desaturase (rxn41945_c0), EC 1.3.1.115
   NAD + 3-dehydrochenodeoxycholoyl-CoA ⇌ H+ + NADH + 7alpha-hydroxy-3-oxochol-4-en-24-oyl-CoA  (cytosol)
   Genes: CP102280_1_1020 or CP102280_1_1220

5. 3-dehydro-bile acid Δ4,6-reductase (rxn90081_c0), EC 1.3.1.116
   H+ + NADH + 3-oxochol-4,6-dienoate-c0 → NAD + 3-oxochol-4-en-24-oate-c0  (cytosol)
   Genes: CP102280_1_1020 or CP102280_1_1220

6. 3-dehydro-bile acid Δ4,6-reductase (rxn90082_c0), EC 1.3.1.114
   H+ + NADH + 3-oxochol-4-en-24-oate-c0 → NAD + 3-Oxo-5beta-cholanate  (cytosol)
   Genes: CP102280_1_1358 or CP102280_1_1558